AGORA2 Escherichia coli KTE104: Cholesterol metabolism
Organism: Escherichia coli KTE104
5 reactions and 6 genes.

1. Dimethylallyltranstransferase, EC 2.5.1.1
   Dimethylallyl diphosphate + Isopentenyl diphosphate → Geranyl diphosphate + Diphosphate  (cytosol)
   Genes: unknown gene and (WP_001468221.1 or WI5_RS08245) and unknown gene and WI5_RS00885

2. Geranyltranstransferase, EC 2.5.1.10
   Geranyl diphosphate + Isopentenyl diphosphate → Farnesyl diphosphate + Diphosphate  (cytosol)
   Genes: (WI5_RS00885 and unknown gene and (WI5_RS08245 or WP_001468221.1) and unknown gene) or WI5_RS00885

3. Farnesyltranstransferase, EC 2.5.1.29
   Farnesyl diphosphate + Isopentenyl diphosphate → 2-trans,6-trans,10-trans-geranylgeranyl diphosphate(3-) + Diphosphate  (cytosol)
   Genes: WI5_RS08245 or WP_001468221.1

4. Farnesyltranstransferase (Trans, Trans, Cis-Geranylgeranyl Diphosphate-Generating), EC 2.5.1.-
   Farnesyl diphosphate + Isopentenyl diphosphate → Diphosphate + trans,trans,cis-Geranylgeranyl diphosphate  (cytosol)
   Genes: WI5_RS16925

5. Squalene epoxidase (nad[c])
   proton + Nicotinamide adenine dinucleotide - reduced + O2 + squalene → (S)-2,3-epoxysqualene + Water + Nicotinamide adenine dinucleotide  (cytosol)
   Genes: WP_001350654.1 or WP_001298417.1

Genes: WP_001468221.1, WI5_RS08245, WI5_RS00885, WI5_RS16925, WP_001350654.1, WP_001298417.1